Phenylalanine metabolism in Finegoldia magna (strain ATCC 29328)
Subsystem of Path2Models BMID000000141378, a genome-scale metabolic model of Finegoldia magna (strain ATCC 29328). It holds 8 reactions and 7 genes.
The model assigns no subsystems; reactions are grouped by the KEGG pathway of their KEGG reaction, so a group may be only a fragment of its pathway. Arrows are two-way because the pipeline did not curate directions.

1. Phenylacetate:CoA ligase (MNXR4073_i), EC 6.2.1.-, 6.2.1.30
   diphosphate(3-) + AMP + phenylacetyl-CoA(4-) <-> CoA + ATP + phenylacetate  (intracellular)
   Genes: FMG_0215

2. L-Phenylalanine:2-oxoglutarate aminotransferase (MNXR32168_i), EC 2.6.1.1, 2.6.1.24, 2.6.1.42, 2.6.1.5, 2.6.1.57, 2.6.1.58, 2.6.1.60, 2.6.1.7, 2.6.1.9
   2-oxoglutarate + L-phenylalanine <-> keto-phenylpyruvate + L-glutamate  (intracellular)
   Genes: FMG_0750 or MetaCyc_GJ6M_801_MONOMER or MetaCyc_GJ6M_1525_MONOMER

3. L-phenylalanine:NAD+ oxidoreductase (deaminating) (MNXR7121_i), EC 1.4.1.20, 1.4.1.9
   H2O + NAD(+) + L-phenylalanine <-> H(+) + NADH(2-) + NH4(+) + keto-phenylpyruvate  (intracellular)
   Genes: FMG_0750

4. (S)-3-hydroxyacyl-CoA:NAD+ oxidoreductase (MNXR60328_i), EC 1.1.1.157, 1.1.1.35
   H(+) + NADH(2-) + 3-oxoadipyl-CoA(5-) <-> 3-hydroxyadipyl-CoA + NAD(+)  (intracellular)
   Genes: MetaCyc_GJ6M_71_MONOMER

5. acetaldehyde:NAD+ oxidoreductase (CoA-acetylating) (MNXR353_i), EC 1.2.1.10
   H(+) + NADH(2-) + acetyl-CoA(4-) <-> CoA + acetaldehyde + NAD(+)  (intracellular)
   Genes: MetaCyc_GJ6M_1387_MONOMER

6. L-Phenylalanine:oxygen oxidoreductase (deaminating) (MNXR10200_i), EC 1.4.3.2
   H2O + dioxygen + L-phenylalanine <-> NH4(+) + keto-phenylpyruvate + hydrogen peroxide  (intracellular)
   Genes: FMG_0750

7. L-phenylalanine:pyruvate aminotransferase (MNXR8072_i), EC 2.6.1.58
   pyruvate + L-phenylalanine <-> keto-phenylpyruvate + L-alanine zwitterion  (intracellular)
   Genes: FMG_0750

8. S-Adenosyl-L-methionine:caffeoyl-CoA 3-O-methyltransferase (MNXR7659_i), EC 2.1.1.104
   H(+) + S-adenosyl-L-homocysteine + feruloyl-CoA <-> S-adenosyl-L-methionine + caffeoyl-CoA  (intracellular)
   Genes: MetaCyc_GJ6M_677_MONOMER